Lactobacillus paracasei subsp. paracasei Lpp219 (Tjmoutinho/Lactobacillus): Inositol phosphate metabolism
Organism: Lacticaseibacillus paracasei subsp. paracasei Lpp219
6 reactions and 6 genes.
The model file names no subsystems; reactions are grouped by the subsystem or pathway that their identifiers have in BiGG, VMH, KEGG or MetaCyc, so a group may be only a fragment of its pathway.

1. 1D-myo-Inositol 1-phosphate phosphohydrolase, EC 3.1.3.25
   H2O + Inositol 1-phosphate -> Phosphate + L-Inositol  (cytosol)
   Genes: 1256196_._3_._peg_._2876

2. ATP:1D-myo-inositol-1,3,4,6-tetrakisphosphate 5-phosphotransferase, EC 2.7.1.140
   ATP + Inositol 1,3,4,6-tetrakisphosphate <-> ADP + Inositol 1,3,4,5,6-pentakisphosphate  (cytosol)
   Genes: 1256196_._3_._peg_._1096 or 1256196_._3_._peg_._379

3. 1D-myo-Inositol 4-phosphate phosphohydrolase, EC 3.1.3.25
   H2O + Inositol 4-phosphate -> Phosphate + L-Inositol  (cytosol)
   Genes: 1256196_._3_._peg_._2876

4. 2,4,6/3,5-Pentahydroxycyclohexanone hydro-lyase, EC 4.2.1.44
   2-Inosose -> H2O + DKDI  (cytosol)
   Genes: 1256196_._3_._peg_._1331

5. 3D-(3,5/4)-Trihydroxycyclohexane-1,2-dione acylhydrolase (decyclizing), EC 3.7.1.-, 3.7.1.22
   H2O + DKDI -> H+ + 5-Deoxy glucuronic acid  (cytosol)
   Genes: 1256196_._3_._peg_._1328

6. 5-Deoxy-glucuranate isomerase, EC 5.3.1.-
   5-Deoxy glucuronic acid <-> DKH  (cytosol)
   Genes: 1256196_._3_._peg_._1326